# Taurine and hypotaurine metabolism - Vibrio sp. NTOU-M3
KEGG pathway vio00430
Organism: Vibrio sp. NTOU-M3 (Prokaryotes > Bacteria > other Gammaproteobacteria > Vibrio)
The steps and any description are KEGG's general ones. This genome's genes are matched to them by orthology.
Only part of this genome's gene assignments is listed here.
Class: Metabolism > Metabolism of other amino acids

[Phosphate acetyltransferase-acetate kinase pathway, acetyl-CoA => acetate (module M00579, complete in this genome)]
1) Acetyl-CoA <=> Acetyl phosphate. Acetyl-CoA + Orthophosphate <=> CoA + Acetyl phosphate (R00230, EC 2.3.1.8). Catalysed by phosphate acetyltransferase: pta (AB2S62_05335).
2) Acetyl phosphate <=> Acetate. ATP + Acetate <=> ADP + Acetyl phosphate (R00315, EC 2.7.2.1). Catalysed by acetate kinase: AB2S62_05340, AB2S62_15880.

[Further reactions]
* L-Cysteate => Taurine. L-Cysteate <=> Taurine + CO2 (R01682, EC 4.1.1.15). Catalysed by glutamate decarboxylase: AB2S62_18500.
* L-Glutamate => 2-Oxoglutarate. L-Glutamate + NAD+ + H2O <=> 2-Oxoglutarate + Ammonia + NADH + H+ (R00243, EC 1.4.1.2). Catalysed by glutamate dehydrogenase: AB2S62_07730.
* Taurine => 5-L-Glutamyl-taurine. (5-L-Glutamyl)-peptide + Taurine <=> Peptide + 5-L-Glutamyl-taurine (R01687, EC 2.3.2.2). Catalysed by gamma-glutamyltranspeptidase / glutathione hydrolase: ggt (AB2S62_14080).
* L-Alanine <=> Pyruvate. L-Alanine + NAD+ + H2O <=> Pyruvate + Ammonia + NADH + H+ (R00396, EC 1.4.1.1). Catalysed by alanine dehydrogenase: ald (AB2S62_05350).
* 3-Sulfino-L-alanine => Hypotaurine. 3-Sulfino-L-alanine <=> Hypotaurine + CO2 (R02466, EC 4.1.1.15). Catalysed by glutamate decarboxylase: AB2S62_18500.

[Modules complete in this genome]
* Phosphate acetyltransferase-acetate kinase pathway, acetyl-CoA => acetate (M00579)
